A KEGG organism pathway
Organism: Sphingobium sp. EP60837 (Prokaryotes > Bacteria > Alphaproteobacteria > Sphingobium)
The steps and any description are KEGG's general ones. This genome's genes are matched to them by orthology.

Genes:
- EP837_02183: D-alanine--D-alanine ligase [K01921; EC 6.3.2.4]
- EP837_00174: Alanine racemase [K01775; EC 5.1.1.1]
- murF (EP837_02176): UDP-N-acetylmuramoyl-tripeptide--D-alanyl-D-alanine ligase [K01929; EC 6.3.2.10]
- mraY (EP837_02177): Phospho-N-acetylmuramoyl-pentapeptide-transferase [K01000; EC 2.7.8.13]
- murG (EP837_02180): Undecaprenyldiphospho-muramoylpentapeptide beta-N-acetylglucosaminyltransferase [K02563; EC 2.4.1.227]

Name of this pathway: Vancomycin resistance - Sphingobium sp. EP60837
KEGG pathway sphb01502
Class: Human Diseases > Drug resistance: antimicrobial

Vancomycin (VCM) is a glycopeptide antibiotic agent that inhibits the synthesis of peptidolgycan in the production of bacterial cell walls. It is active in most Gram-positive bacteria and acts by binding to the D-Ala-D-Ala C-terminus of pentapeptide, thus blocking the addition of subunits to the peptidoglycan backbone. The resistance to VCM was first described among enterococci in the late 1980s in Europe. Subsequently, vancomycin-resistant enteococci (VRE) have been observed in many countries. The genes encoding resistance are carried on plasmids that can tranfer themselves from cell to cell and on tranponsons that can jump from plamids to the chromosome. Up to now, at least six resistance operon types are characterized, namely VanA, VanB, VanC, VanD, VanE and VanG. The VanA and VanB operons are detected on plasmids or in the chromosome, whereas the rest are found in the chromosome. In addition, Streptomyces, which is non-pathogenic, non-glycopeptide-producing actinomycete, also shows high-level resistance to VCM. In Streptomyces, novel genes (vanK and vanJ) are characterized with no counterparts found in the resistance clusters of pathogenic bacteria. The expression of vancomycin resistance pathway is induced by the VanS-VanR two component system, and D-Ala-D-Lac or D-Ala-D-Ser dipsipeptides are formed in place of D-Ala-D-Ala dipeptide. Thus, VCM cannot bind to pentadepsipeptide[D-Lac] or pentadepsipeptide[D-Ser]. The D-Ala-D-Lac variation shows high levels of resistance to VCM, especially in VanA type, wheras the D-Ala-D-Ser variation shows low levels of resistance. The modified pepidoglycan can interact with cross-linking enzymes (PBPs), thus cell wall is successfully formed.
